AGORA2 Staphylococcus aureus CN79: Naphthalene degradation
Organism: Staphylococcus aureus CN79
3 reactions and 1 gene.

1. salicylate,NADH:oxygen oxidoreductase (HSNOOX), EC 1.14.13.1
   4-Hydroxymethylsalicylate + 2 H+ + NADH + O2 -> 4-Hydroxymethylcatechol + CO2 + H2O + NAD+  (cytosol)
   Genes: CN79_RS15525

2. salicylate,NADH:oxygen oxidoreductase (MCREAOOX), EC 1.14.13.1
   2 H+ + m-Cresotic acid + NADH + O2 -> 4-Methylcatechol + CO2 + H2O + NAD+  (cytosol)
   Genes: CN79_RS15525

3. salicylate,NADH:oxygen oxidoreductase (SNOOX), EC 1.14.13.1
   3-Methylsalicylate + 2 H+ + NADH + O2 -> 3-Methylcatechol + CO2 + H2O + NAD+  (cytosol)
   Genes: CN79_RS15525